Path2Models BMID000000140379: Reactions with no subsystem (part 1 of 6)
Organism: Bacillus subtilis (strain BSn5)
798 reactions and 523 genes.

1. R07462, EC 2.7.7.73
   C15814 <=> C15815  (intracellular)
   Genes: BSn5_17765
   KEGG R07462

2. R07465
   2-iminoacetate + C15815 + L-tyrosine zwitterion <=> 4-methyl-5-(2-phosphonatooxyethyl)thiazole(2-)  (intracellular)
   Genes: BSn5_17760
   KEGG R07465

3. R07464
   4-methyl-5-(2-phosphonatooxyethyl)thiazole(2-) <=> C15815 + 1-deoxy-D-xylulose 5-phosphate(2-) + L-tyrosine zwitterion  (intracellular)
   Genes: BSn5_17760
   KEGG R07464

4. MNXR24802_i, EC 2.8.1.10
   2-iminoacetate + 1-deoxy-D-xylulose 5-phosphate(2-) + a thiocarboxy-adenylated-[ThiS-Protein] <=> a ThiS sulfur-carrier protein + 2 H2O + (R,Z)- 2-(2-carboxy-4-methylthiazol-5(2H)-ylidene)ethyl phosphate  (intracellular)
   Genes: MetaCyc_GHCY_3635_MONOMER

5. MNXR24017_i, EC 2.7.7.73
   diphosphate(3-) + a carboxy-adenylated-[ThiS sulfur-carrier protein] <=> a ThiS sulfur-carrier protein + ATP  (intracellular)

6. MNXR62641_i, EC 2.5.1.3
   2 H(+) + 2-Methyl-4-amino-5-hydroxymethylpyrimidine diphosphate + (R,Z)- 2-(2-carboxy-4-methylthiazol-5(2H)-ylidene)ethyl phosphate <=> diphosphate(3-) + CO(2) + thiamine(1+) monophosphate(2-)  (intracellular)
   Genes: MetaCyc_GHCY_2045_MONOMER

7. 3-methyl-2-oxobutanoate:[dihydrolipoyllysine-residue (2-methylpropanoyl)transferase] lipoyllysine 2-oxidoreductase (decarboxylating, acceptor-2-methylpropanoylating), EC 1.2.4.4
   H(+) + 3-methyl-2-oxobutanoate + Enzyme N6-(lipoyl)lysine <=> CO(2) + [Dihydrolipoyllysine-residue (2-methylpropanoyl)transferase] S-(2-methylpropanoyl)dihydrolipoyllysine  (intracellular)
   Genes: BSn5_02555 or BSn5_02560
   KEGG R01701

8. (S)-3-Methyl-2-oxopentanoate:[dihydrolipoyllysine-residue (2-methylpropanoyl)transferase] lipoyllysine 2-oxidoreductase (decarboxylating, acceptor-2-methylpropanoylating), EC 1.2.4.4
   H(+) + (S)-3-methyl-2-oxovalerate + Enzyme N6-(lipoyl)lysine <=> CO(2) + [Dihydrolipoyllysine-residue (2-methylpropanoyl)transferase] S-(2-methylbutanoyl)dihydrolipoyllysine  (intracellular)
   Genes: BSn5_02555 or BSn5_02560
   KEGG R04225

9. 4-methyl-2-oxopentanoate:[dihydrolipoyllysine-residue (2-methylpropanoyl)transferase] lipoyllysine 2-oxidoreductase (decarboxylating, acceptor-2-methylpropanoylating), EC 1.2.4.4
   H(+) + 4-methyl-2-oxopentanoate + Enzyme N6-(lipoyl)lysine <=> CO(2) + [Dihydrolipoyllysine-residue (2-methylpropanoyl)transferase] S-(3-methylbutanoyl)dihydrolipoyllysine  (intracellular)
   Genes: BSn5_02555 or BSn5_02560
   KEGG R01702

10. pyruvate:NAD+ 2-oxidoreductase (CoA-acetylating), EC 1.2.1.-, 1.2.1.51, 1.2.4.1, 1.8.1.4, 2.3.1.12
   CoA + pyruvate + NAD(+) <=> NADH(2-) + CO(2) + acetyl-CoA(4-)  (intracellular)
   Genes: BSn5_02565 or BSn5_15935 or BSn5_15940 or BSn5_15945 or BSn5_15950 or BSn5_19365 or BSn5_19370 or BSn5_19375 or BSn5_19380 or MetaCyc_GHCY_3953_MONOMER or MetaCyc_GHCY_3954_MONOMER
   KEGG R00209

11. Acetyl-CoA:carbon-dioxide ligase (ADP-forming), EC 6.4.1.2
   acetyl-CoA(4-) + Carboxybiotin-carboxyl-carrier protein <=> malonyl-CoA(5-) + Holo-[carboxylase]  (intracellular)
   Genes: BSn5_00470 or BSn5_00475 or BSn5_02720 or BSn5_02725 or BSn5_05430 or BSn5_05435
   KEGG R04386

12. biotin-carboxyl-carrier-protein:carbon-dioxide ligase (ADP-forming), EC 6.3.4.14
   ATP + bicarbonate + Holo-[carboxylase] <=> Carboxybiotin-carboxyl-carrier protein + ADP + phosphate  (intracellular)
   Genes: BSn5_00475 or BSn5_02720 or BSn5_00470 or BSn5_02725 or BSn5_05430 or BSn5_05435
   KEGG R04385

13. Tetrahydrosarcinapterin + Acetyl-CoA <=> 5-Methyl-H4SPT + CoA + CO, EC 2.3.1.-
   5,6,7,8-tetrahydrosarcinapterin + acetyl-CoA(4-) <=> 5-methyltetrahydrosarcinapterin(4-) + CoA + carbon monoxide(1+)  (intracellular)
   Genes: BSn5_07130
   KEGG R10219

14. MNXR63000_i
   H(+) + CoA + H2O + N-acetylglutaminylglutamine <=> acetyl-CoA(4-) + 2 L-glutamine zwitterion  (intracellular)

15. MNXR19386_i, EC 2.3.1.180
   CoA + CO(2) + an acetoacetyl-[acp] <=> acetyl-CoA(4-) + a malonyl-[acp]  (intracellular)
   Genes: MetaCyc_GHCY_3476_MONOMER or MetaCyc_GHCY_3598_MONOMER

16. MNXR64046_i, EC 2.3.1.179
   a cis,cis-delta11,23-C42:2-[acp] + a malonyl-[acp] <=> a cis,cis-delta13,25-3-oxo-C44:2-[acp] + CO(2) + holo-[acyl-carrier protein]  (intracellular)
   Genes: MetaCyc_GHCY_3599_MONOMER

17. MNXR64031_i, EC 1.1.1.100
   H(+) + a cis,cis-delta13,25-3-oxo-C44:2-[acp] + NADPH <=> a cis,cis-delta13,25-3-hydroxyC44:2-[acp] + NADP(+)  (intracellular)
   Genes: MetaCyc_GHCY_1104_MONOMER or MetaCyc_GHCY_3672_MONOMER or MetaCyc_GHCY_4093_MONOMER or MetaCyc_GHCY_120_MONOMER or MetaCyc_GHCY_4189_MONOMER

18. squalene synthase, EC 2.5.1.21
   H(+) + 2 Farnesyl diphosphate + NADPH <=> 2 diphosphate(3-) + squalene + NADP(+)  (intracellular)
   Genes: MetaCyc_GHCY_3542_MONOMER
   KEGG R06223

19. RXN-14040
   2 reduced ferredoxin + NADP(+) + H(+) <=> 2 oxidized ferredoxin + NADPH  (intracellular)
   Genes: MetaCyc_GHCY_1412_MONOMER

20. Ferredoxin:NADP+ oxidoreductase, EC 1.18.1.2
   H(+) + 2 reduced ferredoxin + NADP(+) <=> 2 oxidized ferredoxin + NADPH  (intracellular)
   KEGG R01195

21. L-glutamate:ferredoxin oxidoreductase (deaminating), EC 1.4.7.1
   3 H(+) + NH4(+) + 2 reduced ferredoxin + 2-oxoglutarate <=> 2 oxidized ferredoxin + H2O + L-glutamate  (intracellular)
   Genes: MetaCyc_GHCY_115_MONOMER
   KEGG R10086

22. plastocyanin:ferredoxin oxidoreductase (light-dependent), EC 1.97.1.12
   reduced ferredoxin + an oxidized plastocyanin <=> oxidized ferredoxin + hnu + a reduced plastocyanin  (intracellular)
   KEGG R09542

23. MNXR26753_i, EC 1.10.3.9
   2 plastoquinol-9 + dioxygen <=> 2 plastoquinone-9 + 2 H2O + 4 hnu  (intracellular)

24. Plastoquinol:oxidized-plastocyanin oxidoreductase, EC 1.10.9.1, 1.10.99.1
   2 H(+) + plastoquinol-9 + 2 an oxidized plastocyanin <=> 4 H(+) + plastoquinone-9 + 2 a reduced plastocyanin  (intracellular)
   KEGG R08409

25. hydrogen:ferredoxin oxidoreductase, EC 1.12.7.2, 1.12.99.-
   2 H(+) + reduced ferredoxin <=> oxidized ferredoxin + H2  (intracellular)
   KEGG R00019

26. R09094
   H(+) + formate <=> CO(2) + H2  (intracellular)
   Genes: BSn5_04395 or BSn5_18040 or MetaCyc_GHCY_3692_MONOMER
   KEGG R09094

27. 2-Oxoglutarate dehydrogenase complex, EC 1.2.1.52, 1.2.4.2, 1.8.1.4, 2.3.1.61
   CoA + 2-oxoglutarate + NAD(+) <=> NADH(2-) + CO(2) + succinyl-CoA(5-)  (intracellular)
   Genes: BSn5_01025 or BSn5_01030 or BSn5_02565 or BSn5_15950 or BSn5_19380
   KEGG R08549

28. 2-oxoglutarate:[dihydrolipoyllysine-residue succinyltransferase]-lipoyllysine 2-oxidoreductase (decarboxylating, acceptor-succinylating), EC 1.2.4.2
   2 H(+) + 2-oxoglutarate + Enzyme N6-(lipoyl)lysine <=> CO(2) + [Dihydrolipoyllysine-residue succinyltransferase] S-succinyldihydrolipoyllysine  (intracellular)
   Genes: BSn5_01025 or BSn5_01030 or BSn5_02565 or BSn5_15950 or BSn5_19380
   KEGG R01700

29. RXN-13158.c, EC 1.1.1.85
   NAD(+) + (2R,3S)-3-isopropylmalate(2-) <=> NADH(2-) + CO(2) + 4-methyl-2-oxopentanoate  (intracellular)
   Genes: BSn5_04955 or MetaCyc_GHCY_984_MONOMER
   KEGG R10052

30. MNXR64060_i, EC 2.3.1.179
   a cis,cis-delta13,25-C44:2-[acp] + a malonyl-[acp] <=> a cis,cis-delta15,27-3-oxo-C46:2-[acp] + CO(2) + holo-[acyl-carrier protein]  (intracellular)
   Genes: MetaCyc_GHCY_3599_MONOMER

31. MNXR64065_i, EC 1.1.1.100
   H(+) + a cis,cis-delta15,27-3-oxo-C46:2-[acp] + NADPH <=> a cis,cis-delta15,27-3-hydroxyC46:2-[acp] + NADP(+)  (intracellular)
   Genes: MetaCyc_GHCY_1104_MONOMER or MetaCyc_GHCY_3672_MONOMER or MetaCyc_GHCY_4093_MONOMER or MetaCyc_GHCY_120_MONOMER or MetaCyc_GHCY_4189_MONOMER

32. NADPH:acceptor oxidoreductase, EC 1.6.99.1, 1.6.99.6
   H(+) + NADPH + an oxidized electron acceptor <=> AH2 + NADP(+)  (intracellular)
   Genes: MetaCyc_GHCY_484_MONOMER
   KEGG R00282

33. succinate:acceptor oxidoreductase, EC 1.3.99.1
   AH2 + fumarate(2-) <=> succinate(2-) + an oxidized electron acceptor  (intracellular)
   Genes: BSn5_05040 or BSn5_05045 or BSn5_05050 or MetaCyc_GHCY_1004_MONOMER or MetaCyc_GHCY_1002_MONOMER or MetaCyc_GHCY_1003_MONOMER
   KEGG R00412

34. MNXR57578_i, EC 4.1.99.19
   2 H(+) + 2-iminoacetate + 5'-deoxyadenosine + L-methionine zwitterion + 4-methylphenol + an oxidized electron acceptor <=> S-adenosyl-L-methionine + AH2 + L-tyrosine zwitterion  (intracellular)

35. MNXR63289_i
   H(+) + 2-acetyllactate + an oxidized electron acceptor <=> CO(2) + butane-2,3-dione + AH2  (intracellular)

36. donor:hydrogen-peroxide oxidoreductase, EC 1.11.1.16, 1.11.1.21, 1.11.1.7
   2 H2O + an oxidized electron acceptor <=> hydrogen peroxide + AH2  (intracellular)
   Genes: MetaCyc_GHCY_2085_MONOMER or MetaCyc_GHCY_2128_MONOMER or MetaCyc_GHCY_3339_MONOMER
   KEGG R03532

37. MNXR58323_i, EC 1.14.19.-, 1.14.19.6
   2 H2O + linoleate + an oxidized electron acceptor <=> AH2 + oleate + dioxygen  (intracellular)
   Genes: MetaCyc_GHCY_182_MONOMER

38. MNXR62055_i, EC 1.14.-.-
   H2O + 3-demethylubiquinol-8 + an oxidized electron acceptor <=> 5-methoxy-2-methyl-3-octaprenylhydroquinone + AH2 + dioxygen  (intracellular)

39. MNXR36762_i, EC 2.1.1.201
   H(+) + 5-methoxy-2-methyl-3-octaprenylhydroquinone + S-adenosyl-L-homocysteine <=> S-adenosyl-L-methionine + 6-methoxy-2-octaprenylhydroquinone  (intracellular)
   Genes: MetaCyc_GHCY_369_MONOMER

40. MNXR36761_i, EC 1.14.13.-
   H2O + NADP(+) + 6-methoxy-2-octaprenylhydroquinone <=> H(+) + 2-methoxy-6-(all-trans-octaprenyl)phenol + dioxygen + NADPH  (intracellular)

41. MNXR22261_i, EC 1.4.3.19
   H(+) + 2-iminoacetate + hydrogen peroxide <=> glycine + dioxygen  (intracellular)
   Genes: MetaCyc_GHCY_3633_MONOMER

42. acetyl-phosphate ammonia:thioredoxin disulfide oxidoreductase(glycine-forming), EC 1.21.4.2
   H(+) + thioredoxin + glycine + phosphate <=> thioredoxin disulfide + NH4(+) + H2O + acetyl phosphate(2-)  (intracellular)
   KEGG R07226

43. Cystathionine L-homocysteine-lyase (deaminating), EC 4.4.1.8
   H2O + cystathionine <=> homocysteine zwitterion + NH4(+) + pyruvate  (intracellular)
   Genes: BSn5_04410 or BSn5_06610 or BSn5_17865
   KEGG R01285

44. MNXR2930_i, EC 2.1.1.10
   H(+) + 2 L-methionine zwitterion <=> S-methyl-L-methionine zwitterion + homocysteine zwitterion  (intracellular)
   Genes: MetaCyc_GHCY_2611_MONOMER or MetaCyc_GHCY_3563_MONOMER

45. MNXR63351_i
   2 H(+) + H2O + dioxygen + 4-Imidazolone-5-propanoate <=> NH4(+) + formate + 4-oxoglutaramate  (intracellular)

46. glycinamide ribonucleotide transformylase, EC 2.1.2.-
   H(+) + N(2)-formyl-N(1)-(5-phospho-D-ribosyl)glycinamide(2-) + ADP + phosphate <=> ATP + formate + N(1)-(5-phospho-D-ribosyl)glycinamide(1-)  (intracellular)
   Genes: MetaCyc_GHCY_2594_MONOMER
   KEGG R06974

47. GTP 7,8-8,9-dihydrolase, EC 3.5.4.16
   H2O + GTP <=> H(+) + formate + 7,8-dihydroneopterin 3'-triphosphate(4-)  (intracellular)
   Genes: MetaCyc_GHCY_2706_MONOMER or MetaCyc_GHCY_372_MONOMER
   KEGG R00424

48. MNXR22864_i
   H2O + formyl-isoglutamine <=> formate + L-isoglutamine  (intracellular)

49. MNXR57577_i, EC 4.1.99.17
   3 H(+) + 5'-deoxyadenosine + formate + L-methionine zwitterion + 4-amino-2-methyl-5-phosphonatomethylpyrimidine(2-) + carbon monoxide <=> S-adenosyl-L-methionine + 5-amino-1-(5-phosphonato-D-ribosyl)imidazol-3-ium  (intracellular)
   Genes: MetaCyc_GHCY_3336_MONOMER

50. MNXR49698_i, EC 2.1.1.-
   S-adenosyl-L-homocysteine + a methylated methyl acceptor <=> S-adenosyl-L-methionine + a demethylated methyl acceptor  (intracellular)

51. MNXR49860_i, EC 2.8.1.-
   H(+) + S-adenosyl-L-homocysteine + 5'-deoxyadenosine + L-methionine zwitterion + an unsulfurated sulfur acceptor + 2-methylthio-N-6-isopentyl adenosine-37 tRNA <=> 2 S-adenosyl-L-methionine + N-6-isopentyl adenosine-37 tRNA + S-sulfanyl-[acceptor]  (intracellular)
   Genes: MetaCyc_GHCY_4203_MONOMER

52. MNXR49040_i, EC 2.8.1.6
   H(+) + biotin + 2 5'-deoxyadenosine + 2 L-methionine zwitterion + an unsulfurated sulfur acceptor <=> dethiobiotin(1-) + 2 S-adenosyl-L-methionine + S-sulfanyl-[acceptor]  (intracellular)
   Genes: MetaCyc_GHCY_1182_MONOMER

53. MNXR49618_i
   an L-cysteine desulfurase + S-sulfanyl-[acceptor] <=> an [L-cysteine desulfurase]-S-sulfanyl-L-cysteine + a sulfur acceptor  (intracellular)
   Genes: MetaCyc_GHCY_1122_MONOMER or MetaCyc_GHCY_1471_MONOMER or MetaCyc_GHCY_2638_MONOMER or MetaCyc_GHCY_943_MONOMER

54. MNXR22265_i
   AMP + an L-cysteine desulfurase + a thiocarboxy-adenylated-[ThiS-Protein] <=> an [L-cysteine desulfurase]-S-sulfanyl-L-cysteine + a carboxy-adenylated-[ThiS sulfur-carrier protein]  (intracellular)

55. MNXR22178_i, EC 2.8.1.11
   a carboxy-adenylated small subunit of molybdopterin synthase + an [L-cysteine desulfurase]-S-sulfanyl-L-cysteine <=> a thiocarboxylated small subunit of molybdopterin synthase + AMP + an L-cysteine desulfurase  (intracellular)

56. MNXR63500_i, EC 2.8.1.12
   2 a small subunit of molybdopterin synthase + molybdopterin(3-) <=> 2 a thiocarboxylated small subunit of molybdopterin synthase + precursor Z + H2O  (intracellular)
   Genes: MetaCyc_GHCY_3924_MONOMER

57. MNXR9544_i, EC 4.1.99.18
   diphosphate(3-) + precursor Z <=> GTP  (intracellular)
   Genes: MetaCyc_GHCY_1877_MONOMER

58. MNXR24160_i, EC 2.8.1.7
   L-cysteine zwitterion + an L-cysteine desulfurase <=> L-alanine zwitterion + an [L-cysteine desulfurase]-S-sulfanyl-L-cysteine  (intracellular)
   Genes: MetaCyc_GHCY_1122_MONOMER or MetaCyc_GHCY_1471_MONOMER or MetaCyc_GHCY_2638_MONOMER or MetaCyc_GHCY_943_MONOMER

59. MNXR37414_i, EC 2.3.1.47
   H(+) + a pimelyl-[acp] + L-alanine zwitterion <=> 8-amino-7-oxononanoic acid zwitterion + CO(2) + holo-[acyl-carrier protein]  (intracellular)
   Genes: MetaCyc_GHCY_1184_MONOMER

60. MNXR64087_i, EC 2.3.1.179
   a cis,cis-delta17,29-C48:2-[acp] + a malonyl-[acp] <=> a cis,cis-delta19,31-3-oxo-C50:2-[acp] + CO(2) + holo-[acyl-carrier protein]  (intracellular)
   Genes: MetaCyc_GHCY_3599_MONOMER

61. MNXR64091_i, EC 1.1.1.100
   H(+) + a cis,cis-delta19,31-3-oxo-C50:2-[acp] + NADPH <=> a cis,cis-delta19,31-3-hydroxyC50:2-[acp] + NADP(+)  (intracellular)
   Genes: MetaCyc_GHCY_1104_MONOMER or MetaCyc_GHCY_3672_MONOMER or MetaCyc_GHCY_4093_MONOMER or MetaCyc_GHCY_120_MONOMER or MetaCyc_GHCY_4189_MONOMER

62. MNXR20356_i, EC 1.18.1.2
   H(+) + an oxidized flavodoxin + NADPH <=> a reduced flavodoxin + NADP(+)  (intracellular)
   Genes: MetaCyc_GHCY_1412_MONOMER

63. MNXR24363_i
   H2O + dCTP(3-) + an oxidized flavodoxin <=> a reduced flavodoxin + CTP(3-)  (intracellular)

64. MNXR24364_i
   H2O + an oxidized flavodoxin + dUTP(3-) <=> UTP (3-) + a reduced flavodoxin  (intracellular)

65. RXN-13837
   7-oxoheptanoyl-[acyl-carrier-protein]: + an oxidized flavodoxin + H2O <=> a pimelyl-[acp] + a reduced flavodoxin + H(+)  (intracellular)

66. MNXR21513_i, EC 3.1.1.85
   H(+) + a pimelyl-[acp] + methanol <=> a pimelyl-[acp] methyl ester + H2O  (intracellular)

67. MNXR21512_i, EC 1.3.1.10
   H(+) + an enoylpimelyl-[acp] methyl ester + NADPH <=> a pimelyl-[acp] methyl ester + NADP(+)  (intracellular)
   Genes: MetaCyc_GHCY_3301_MONOMER

68. MNXR62989_i, EC 1.1.1.100
   H(+) + NADPH + 3-oxo-docosapentaenoyl-CoA <=> NADP(+) + 3-hydroxy-docosapentaenoyl-CoA  (intracellular)
   Genes: MetaCyc_GHCY_1104_MONOMER or MetaCyc_GHCY_3672_MONOMER or MetaCyc_GHCY_4093_MONOMER or MetaCyc_GHCY_120_MONOMER or MetaCyc_GHCY_4189_MONOMER

69. MNXR21506_i, EC 1.1.1.100
   H(+) + a 3-oxo-glutaryl-[acp] methyl ester + NADPH <=> a 3R-hydroxyglutaryl-[acp] methyl ester + NADP(+)  (intracellular)
   Genes: MetaCyc_GHCY_1104_MONOMER or MetaCyc_GHCY_3672_MONOMER or MetaCyc_GHCY_120_MONOMER or MetaCyc_GHCY_4189_MONOMER

70. MNXR21507_i, EC 4.2.1.59
   a 3R-hydroxyglutaryl-[acp] methyl ester <=> an enoylglutaryl-[acp] methyl ester + H2O  (intracellular)

71. MNXR21508_i, EC 1.3.1.10
   H(+) + an enoylglutaryl-[acp] methyl ester + NADPH <=> a glutaryl-[acp] methyl ester + NADP(+)  (intracellular)
   Genes: MetaCyc_GHCY_3301_MONOMER

72. MNXR37413_i, EC 2.3.1.41
   a 3-oxo-pimelyl-[acp] methyl ester + CO(2) + holo-[acyl-carrier protein] <=> a glutaryl-[acp] methyl ester + a malonyl-[acp]  (intracellular)

73. MNXR64055_i, EC 2.3.1.179
   a cis,cis-delta17,35-C54:2-[acp] + a malonyl-[acp] <=> a cis,cis-delta19,37-3-oxo-C56:2-[acp] + CO(2) + holo-[acyl-carrier protein]  (intracellular)
   Genes: MetaCyc_GHCY_3599_MONOMER

74. MNXR64059_i, EC 1.1.1.100
   H(+) + a cis,cis-delta19,37-3-oxo-C56:2-[acp] + NADPH <=> a cis,cis-delta19,37-3-hydroxy-C56:2-[acp] + NADP(+)  (intracellular)
   Genes: MetaCyc_GHCY_1104_MONOMER or MetaCyc_GHCY_3672_MONOMER or MetaCyc_GHCY_4093_MONOMER or MetaCyc_GHCY_120_MONOMER or MetaCyc_GHCY_4189_MONOMER

75. MNXR19616_i, EC 1.1.1.100
   H(+) + NADPH + a 3-oxoacyl-[acp] <=> NADP(+) + a (3R)-3-hydroxyacyl-[acyl-carrier protein]  (intracellular)
   Genes: MetaCyc_GHCY_1104_MONOMER or MetaCyc_GHCY_3672_MONOMER or MetaCyc_GHCY_4093_MONOMER or MetaCyc_GHCY_120_MONOMER or MetaCyc_GHCY_4189_MONOMER

76. MNXR19611_i, EC 4.2.1.59
   H2O + a trans-2-enoyl-[acyl-carrier protein] <=> a (3R)-3-hydroxyacyl-[acyl-carrier protein]  (intracellular)

77. MNXR23888_i, EC 1.1.1.100
   H(+) + a 3-oxo-petroslinoyl-[acp] + NADPH <=> a (R)-3-hydroxypetroselinoyl-[acp] + NADP(+)  (intracellular)
   Genes: MetaCyc_GHCY_1104_MONOMER or MetaCyc_GHCY_3672_MONOMER or MetaCyc_GHCY_4093_MONOMER

78. MNXR64039_i, EC 1.1.1.100
   H(+) + a cis-delta13-3-oxo-C32:1-[acp] + NADPH <=> a cis-delta13-3-hydroxyC32:1-[acp] + NADP(+)  (intracellular)
   Genes: MetaCyc_GHCY_1104_MONOMER or MetaCyc_GHCY_3672_MONOMER or MetaCyc_GHCY_4093_MONOMER

79. MNXR64051_i, EC 1.1.1.100
   H(+) + a cis-delta15-3-oxo-C34:1-[acp] + NADPH <=> a cis-delta15-3-hydroxyC34:1-[acp] + NADP(+)  (intracellular)
   Genes: MetaCyc_GHCY_1104_MONOMER or MetaCyc_GHCY_3672_MONOMER or MetaCyc_GHCY_4093_MONOMER

80. MNXR24381_i, EC 1.3.1.-
   a (1'-hydroxy-3',5'-dioxo-2'-(3''-oxobutanoyl)cyclohexyl)-3,5-dioxohexanethioate-[PKS-acp] + NADPH <=> a (1',5'-dihydroxy-3'-oxo-2'-(3''-oxobutanoyl)cyclohexyl)-3,5-dioxohexanethioate-[PKS-acp] + NADP(+)  (intracellular)
   Genes: MetaCyc_GHCY_1065_MONOMER or MetaCyc_GHCY_3412_MONOMER

81. MNXR64073_i, EC 1.1.1.100
   H(+) + a cis,cis-delta9,27-3-oxo-C46:2-[acp] + NADPH <=> a cis,cis-delta9,27-3-hydroxyC46:2-[acp] + NADP(+)  (intracellular)
   Genes: MetaCyc_GHCY_1104_MONOMER or MetaCyc_GHCY_3672_MONOMER or MetaCyc_GHCY_4093_MONOMER or MetaCyc_GHCY_120_MONOMER or MetaCyc_GHCY_4189_MONOMER

82. MNXR64052_i, EC 1.1.1.100
   H(+) + a cis-delta7-3-oxo-C26:1-[acp] + NADPH <=> a cis-delta7-3-hydroxyC26:1-[acp] + NADP(+)  (intracellular)
   Genes: MetaCyc_GHCY_1104_MONOMER or MetaCyc_GHCY_3672_MONOMER or MetaCyc_GHCY_4093_MONOMER

83. MNXR23878_i, EC 1.1.1.100
   H(+) + NADPH + a 3-oxo-myristoyl-[acp] <=> NADP(+) + an (3R)-3-hydroxymyristoyl-[acp]  (intracellular)
   Genes: MetaCyc_GHCY_1104_MONOMER or MetaCyc_GHCY_3672_MONOMER or MetaCyc_GHCY_4093_MONOMER

84. MNXR23879_i, EC 4.2.1.59
   H2O + a trans tetradec-2-enoyl-[acp] <=> an (3R)-3-hydroxymyristoyl-[acp]  (intracellular)
   Genes: MetaCyc_GHCY_1842_MONOMER

85. MNXR24130_i, EC 1.1.1.100
   H(+) + a 3-oxo-cis-Δ5-dodecenoyl-[acp] + NADPH <=> a 3R-hydroxy cis Δ5-dodecenoyl-[acp] + NADP(+)  (intracellular)
   Genes: MetaCyc_GHCY_1104_MONOMER or MetaCyc_GHCY_3672_MONOMER or MetaCyc_GHCY_4093_MONOMER or MetaCyc_GHCY_120_MONOMER or MetaCyc_GHCY_4189_MONOMER

86. MNXR24131_i, EC 4.2.1.59
   a trans-Δ3-cis-Δ5-dodecenoyl-[acp] + H2O <=> a 3R-hydroxy cis Δ5-dodecenoyl-[acp]  (intracellular)

87. MNXR64011_i, EC 1.1.1.100
   H(+) + a cis,cis-delta13,31-3-oxo-C50:2-[acp] + NADPH <=> a cis,cis-delta13,31-3-hydroxy C50:2-[acp] + NADP(+)  (intracellular)
   Genes: MetaCyc_GHCY_1104_MONOMER or MetaCyc_GHCY_3672_MONOMER or MetaCyc_GHCY_4093_MONOMER or MetaCyc_GHCY_120_MONOMER or MetaCyc_GHCY_4189_MONOMER

88. MNXR24442_i, EC 1.1.1.100
   NADPH + a 3-oxo-behenoyl-[acp] <=> NADP(+) + a (R)-3-hydroxybehenoyl-[acp]  (intracellular)
   Genes: MetaCyc_GHCY_1104_MONOMER or MetaCyc_GHCY_3672_MONOMER or MetaCyc_GHCY_4093_MONOMER or MetaCyc_GHCY_120_MONOMER or MetaCyc_GHCY_4189_MONOMER

89. MNXR23868_i, EC 1.1.1.100
   H(+) + NADPH + a 3-oxo-octanoyl-[acp] <=> a (R)-3-hydroxyoctanoyl-[acp] + NADP(+)  (intracellular)
   Genes: MetaCyc_GHCY_1104_MONOMER or MetaCyc_GHCY_3672_MONOMER or MetaCyc_GHCY_4093_MONOMER

90. MNXR20007_i, EC 4.2.1.59
   H2O + a trans oct-2-enoyl-[acp] <=> a (R)-3-hydroxyoctanoyl-[acp]  (intracellular)

91. MNXR64037_i, EC 1.1.1.100
   H(+) + a cis,cis-delta9,21-3-oxo-C40:2-[acp] + NADPH <=> a cis,cis-delta9,21-3-hydroxyC40:2-[acp] + NADP(+)  (intracellular)
   Genes: MetaCyc_GHCY_1104_MONOMER or MetaCyc_GHCY_3672_MONOMER or MetaCyc_GHCY_4093_MONOMER or MetaCyc_GHCY_120_MONOMER or MetaCyc_GHCY_4189_MONOMER

92. MNXR23871_i, EC 1.1.1.100
   H(+) + NADPH + a 3-oxo-decanoyl-[acp] <=> NADP(+) + an (R)-3-hydroxydecanoyl-[acp]  (intracellular)
   Genes: MetaCyc_GHCY_1104_MONOMER or MetaCyc_GHCY_3672_MONOMER or MetaCyc_GHCY_4093_MONOMER

93. MNXR20342_i, EC 4.2.1.59
   H2O + a trans-Δ2-decenoyl-[acp] <=> an (R)-3-hydroxydecanoyl-[acp]  (intracellular)

94. MNXR64025_i, EC 1.1.1.100
   H(+) + a cis,cis-delta17,35-3-oxo-C54:2-[acp] + NADPH <=> a cis,cis-delta17,35-3-hydroxyC54:2-[acp] + NADP(+)  (intracellular)
   Genes: MetaCyc_GHCY_1104_MONOMER or MetaCyc_GHCY_3672_MONOMER or MetaCyc_GHCY_4093_MONOMER or MetaCyc_GHCY_120_MONOMER or MetaCyc_GHCY_4189_MONOMER

95. MNXR64058_i, EC 1.1.1.100
   H(+) + a cis,cis-delta5,17-3-oxo-C36:2-[acp] + NADPH <=> a cis,cis-delta5,17-3-hydroxyC36:2[acp] + NADP(+)  (intracellular)
   Genes: MetaCyc_GHCY_1104_MONOMER or MetaCyc_GHCY_3672_MONOMER or MetaCyc_GHCY_4093_MONOMER or MetaCyc_GHCY_120_MONOMER or MetaCyc_GHCY_4189_MONOMER

96. MNXR23874_i, EC 1.1.1.100
   H(+) + NADPH + a 3-oxo-dodecanoyl-[acp] <=> a (R)-3-hydroxydodecanoyl-[acp] + NADP(+)  (intracellular)
   Genes: MetaCyc_GHCY_1104_MONOMER or MetaCyc_GHCY_3672_MONOMER or MetaCyc_GHCY_4093_MONOMER

97. MNXR23875_i, EC 4.2.1.59
   H2O + a trans dodec-2-enoyl-[acp] <=> a (R)-3-hydroxydodecanoyl-[acp]  (intracellular)

98. MNXR64075_i, EC 1.1.1.100
   H(+) + a cis,cis-delta11,23-3-oxo-C42:2-[acp] + NADPH <=> a cis,cis-delta11,23-3-hydroxyC42:2-[acp] + NADP(+)  (intracellular)
   Genes: MetaCyc_GHCY_1104_MONOMER or MetaCyc_GHCY_3672_MONOMER or MetaCyc_GHCY_4093_MONOMER or MetaCyc_GHCY_120_MONOMER or MetaCyc_GHCY_4189_MONOMER

99. MNXR23861_i, EC 1.1.1.100
   H(+) + NADPH + an acetoacetyl-[acp] <=> NADP(+) + a (R)-3-hydroxybutanoyl-[acp]  (intracellular)
   Genes: MetaCyc_GHCY_1104_MONOMER or MetaCyc_GHCY_3672_MONOMER or MetaCyc_GHCY_4093_MONOMER or MetaCyc_GHCY_120_MONOMER or MetaCyc_GHCY_4189_MONOMER

100. MNXR20006_i, EC 4.2.1.59
   H2O + a crotonyl-[acp] <=> a (R)-3-hydroxybutanoyl-[acp]  (intracellular)

101. MNXR63615_i, EC 1.1.1.-
   H(+) + L-arabinono-1,4-lactone + NADPH <=> L-arabinopyranose + NADP(+)  (intracellular)

102. MNXR5440_i, EC 5.3.1.4
   L-ribulose <=> L-arabinopyranose  (intracellular)
   Genes: MetaCyc_GHCY_1040_MONOMER

103. MNXR62733_i, EC 1.1.1.100
   H(+) + NADPH + 3-oxo-eicosatrienoyl-CoA <=> NADP(+) + 3-hydroxy-eicosatrienoyl-CoA  (intracellular)
   Genes: MetaCyc_GHCY_1104_MONOMER or MetaCyc_GHCY_3672_MONOMER or MetaCyc_GHCY_4093_MONOMER or MetaCyc_GHCY_120_MONOMER or MetaCyc_GHCY_4189_MONOMER

104. MNXR64086_i, EC 1.1.1.100
   H(+) + a cis-delta17-3-oxo-C36:1-[acp] + NADPH <=> a cis-delta17-3-hydroxyC36:1-[acp] + NADP(+)  (intracellular)
   Genes: MetaCyc_GHCY_1104_MONOMER or MetaCyc_GHCY_3672_MONOMER or MetaCyc_GHCY_4093_MONOMER

105. MNXR23864_i, EC 1.1.1.100
   H(+) + NADPH + a 3-oxo-hexanoyl-[acp] <=> an (R)-3-hydroxyhexanoyl-[acp] + NADP(+)  (intracellular)
   Genes: MetaCyc_GHCY_1104_MONOMER or MetaCyc_GHCY_3672_MONOMER or MetaCyc_GHCY_4093_MONOMER

106. MNXR23865_i, EC 4.2.1.59
   H2O + a trans hex-2-enoyl-[acp] <=> an (R)-3-hydroxyhexanoyl-[acp]  (intracellular)

107. MNXR20969_i, EC 1.1.1.100
   H(+) + a 3-oxo-cis-Δ9-hexadecenoyl-[acp] + NADPH <=> a 3R-hydroxy cis Δ9-hexadecenoyl-[acp] + NADP(+)  (intracellular)
   Genes: MetaCyc_GHCY_1104_MONOMER or MetaCyc_GHCY_3672_MONOMER or MetaCyc_GHCY_4093_MONOMER

108. MNXR20970_i, EC 4.2.1.59
   a 3R-hydroxy cis Δ9-hexadecenoyl-[acp] <=> a trans-Δ3-cis-Δ9-hexadecenoyl-[acp] + H2O  (intracellular)

109. MNXR20971_i, EC 1.3.1.10
   H(+) + a trans-Δ3-cis-Δ9-hexadecenoyl-[acp] + NADPH <=> NADP(+) + a palmitoleoyl-[acp]  (intracellular)
   Genes: MetaCyc_GHCY_3301_MONOMER

110. MNXR36778_i, EC 2.3.1.179
   a 3-oxo-cis-vaccenoyl-[acp] + CO(2) + holo-[acyl-carrier protein] <=> a palmitoleoyl-[acp] + a malonyl-[acp]  (intracellular)
   Genes: MetaCyc_GHCY_3599_MONOMER

111. MNXR37888_i, EC 3.1.2.14
   H2O + a palmitoleoyl-[acp] <=> H(+) + holo-[acyl-carrier protein] + palmitoleate  (intracellular)

112. MNXR64023_i, EC 2.3.1.179
   a cis,cis-delta7,19-C38:2-[acp] + a malonyl-[acp] <=> a cis,cis-delta9,21-3-oxo-C40:2-[acp] + CO(2) + holo-[acyl-carrier protein]  (intracellular)
   Genes: MetaCyc_GHCY_3599_MONOMER

113. MNXR64010_i, EC 2.3.1.179
   a cis,cis-delta11,29-C48:2-[acp] + a malonyl-[acp] <=> a cis,cis-delta13,31-3-oxo-C50:2-[acp] + CO(2) + holo-[acyl-carrier protein]  (intracellular)
   Genes: MetaCyc_GHCY_3599_MONOMER

114. MNXR64076_i, EC 2.3.1.179
   a cis,cis-delta15,27-C46:2-[acp] + a malonyl-[acp] <=> a cis,cis-delta17,29-3-oxo-C48:2-[acp] + CO(2) + holo-[acyl-carrier protein]  (intracellular)
   Genes: MetaCyc_GHCY_3599_MONOMER

115. MNXR64079_i, EC 1.1.1.100
   H(+) + a cis,cis-delta17,29-3-oxo-C48:2-[acp] + NADPH <=> a cis,cis-delta17,29-3-hydroxyC48:2-[acp] + NADP(+)  (intracellular)
   Genes: MetaCyc_GHCY_1104_MONOMER or MetaCyc_GHCY_3672_MONOMER or MetaCyc_GHCY_4093_MONOMER or MetaCyc_GHCY_120_MONOMER or MetaCyc_GHCY_4189_MONOMER

116. MNXR62742_i, EC 1.1.1.100
   H(+) + NADPH + a 3-oxo-docosapentaenoyl [acp] <=> NADP(+) + 3R-hydroxy-docosapentaenoyl [acp]  (intracellular)
   Genes: MetaCyc_GHCY_1104_MONOMER or MetaCyc_GHCY_3672_MONOMER or MetaCyc_GHCY_4093_MONOMER

117. MNXR64056_i, EC 1.1.1.100
   H(+) + a cis,cis-delta7,25-3-oxo-C44:2-[acp] + NADPH <=> a cis,cis-delta7,25-3-hydroxyC44:2-[acp] + NADP(+)  (intracellular)
   Genes: MetaCyc_GHCY_1104_MONOMER or MetaCyc_GHCY_3672_MONOMER or MetaCyc_GHCY_4093_MONOMER or MetaCyc_GHCY_120_MONOMER or MetaCyc_GHCY_4189_MONOMER

118. MNXR64080_i, EC 1.1.1.100
   H(+) + a cis-delta5-3-oxo-C24:1-[acp] + NADPH <=> a cis-delta5-3-hydroxyC24:1-[acp] + NADP(+)  (intracellular)
   Genes: MetaCyc_GHCY_1104_MONOMER or MetaCyc_GHCY_3672_MONOMER or MetaCyc_GHCY_4093_MONOMER

119. MNXR23932_i, EC 1.1.1.100
   H(+) + a 3-oxo-stearoyl-[acp] + NADPH <=> a (R)-3-hydroxystearoyl-[acp] + NADP(+)  (intracellular)
   Genes: MetaCyc_GHCY_1104_MONOMER or MetaCyc_GHCY_3672_MONOMER or MetaCyc_GHCY_4093_MONOMER

120. MNXR23933_i, EC 4.2.1.59
   a trans-octadec-2-enoyl-[acp] + H2O <=> a (R)-3-hydroxystearoyl-[acp]  (intracellular)

121. MNXR64017_i, EC 1.1.1.100
   H(+) + a cis,cis-delta15,33-3-oxo-C52:2-[acp] + NADPH <=> a cis,cis-delta15,33-3-hydroxy C52:2-[acp] + NADP(+)  (intracellular)
   Genes: MetaCyc_GHCY_1104_MONOMER or MetaCyc_GHCY_3672_MONOMER or MetaCyc_GHCY_4093_MONOMER or MetaCyc_GHCY_120_MONOMER or MetaCyc_GHCY_4189_MONOMER